Citric acid cycle in Escherichia coli E22
Subsystem of AGORA2 Escherichia coli E22, a genome-scale metabolic model of Escherichia coli E22, version 2.01. It holds 25 reactions and 41 genes.

1. aconitase (half-reaction A, Citrate hydro-lyase), EC 4.2.1.3
   Citrate <-> cis-Aconitate + H2O  (cytosol)
   Genes: ECE22_RS08660 or (ECE22_RS04650 and ECE22_RS04650)
   MetaNetX MNXR443

2. aconitase (half-reaction B, Isocitrate hydro-lyase), EC 4.2.1.3
   cis-Aconitate + H2O <-> Isocitrate  (cytosol)
   Genes: ECE22_RS08660 or (ECE22_RS04650 and ECE22_RS04650)
   MetaNetX MNXR30609

3. isocitrate dehydrogenase NAD irreversible
   Isocitrate + NAD+ -> 2-Oxoglutarate + CO2 + NADH  (cytosol)

4. isocitrate dehydrogenase (NADP), EC 1.1.1.42
   Isocitrate + NADP+ <-> 2-Oxoglutarate + CO2 + NADPH  (cytosol)

5. 2-oxoglutarate dehydrogenase, EC 1.2.4.2
   2-Oxoglutarate + H+ + Thiamine diphosphate -> 3-Carboxy-1-hydroxypropyl-ThPP + CO2  (cytosol)
   Genes: ECE22_RS20595
   MetaNetX MNXR70375

6. 3-Carboxy-1-hydroxypropyl-ThPP:lipoamide, EC 1.2.4.2
   3-Carboxy-1-hydroxypropyl-ThPP + lipoamide <-> S-Succinyldihydrolipoamide + Thiamine diphosphate  (cytosol)
   Genes: ECE22_RS20595
   MetaNetX MNXR79613

7. Isocitrate lyase, EC 4.1.3.1
   Isocitrate -> glyoxylate + Succinate  (cytosol)
   Genes: ECE22_RS06880 or WP_000857856.1
   MetaNetX MNXR31733

8. succinate dehydrogenase, EC 1.3.5.2
   FAD + Succinate <-> FADH2 + Fumarate  (cytosol)
   Genes: ECE22_RS20570 or ECE22_RS20575 or ((ECE22_RS20585 or ECE22_RS21875) and unknown gene and (WP_000775553.1 or ECE22_RS23405 or ECE22_RS20580 or ECE22_RS21880)) or (WP_001299198.1 or ECE22_RS21865) or WP_001192991.1 or (WP_000208757.1 or ECE22_RS21870)
   MetaNetX MNXR82874

9. fumarate reductase, EC 1.3.99.1
   Fumarate + Menaquinol 8 -> Menaquinone 8 + Succinate  (cytosol)
   Genes: (ECE22_RS21880 or WP_000775553.1 or ECE22_RS20580 or ECE22_RS23405) or (unknown gene and ECE22_RS20570 and ECE22_RS20575 and (ECE22_RS21865 or WP_001299198.1) and WP_001192991.1 and (WP_000208757.1 or ECE22_RS21870)) or ((ECE22_RS20585 or ECE22_RS21875) and (ECE22_RS20580 or WP_000775553.1 or ECE22_RS23405 or ECE22_RS21880))
   MetaNetX MNXR26704

10. Malate dehydrogenase (menaquinone 8 as acceptor), EC 1.1.5.4
   L-malate + Menaquinone 8 -> Menaquinol 8 + Oxaloacetate  (cytosol)
   Genes: WP_000758063.1 or ECE22_RS03460
   MetaNetX MNXR26688

11. Malate Dehydrogenase, EC 1.1.1.299, 1.1.1.37
   L-malate + NAD+ <-> H+ + NADH + Oxaloacetate  (cytosol)
   Genes: (WP_001295272.1 or ECE22_RS19645) or (WP_001295272.1 or ECE22_RS19645)
   Rhea 21435; KEGG R00342; MetaNetX MNXR101439

12. ITP oxaloacetate carboxy lyase adding ITP phosphoenolpyruvate forming, irreversible
   ITP(3-) + Oxaloacetate -> CO2 + IDP(3-) + Phosphoenolpyruvate  (cytosol)
   Genes: ECE22_RS11205 or WP_000050117.1

13. Oxaloacetate synthase, reversible, EC 2.3.3.1, 2.3.3.3, 4.1.3.7
   Citrate + CoA + H+ <-> Acetyl-CoA + H2O + Oxaloacetate  (cytosol)
   Genes: ECE22_RS20560 or (WP_000082846.1 or ECE22_RS22550)
   MetaNetX MNXR1298

14. phosphoenolpyruvate carboxykinase, EC 4.1.1.49
   ATP + Oxaloacetate -> ADP + CO2 + Phosphoenolpyruvate  (cytosol)
   Genes: ECE22_RS01100

15. succinate dehydrogenase (irreversible), EC 1.3.5.2
   Ubiquinone-8 + Succinate -> Fumarate + Ubiquinol-8  (cytosol)
   Genes: (ECE22_RS21880 or WP_000775553.1 or ECE22_RS20580 or ECE22_RS23405) or (ECE22_RS20570 and unknown gene and (WP_001299198.1 or ECE22_RS21865) and ECE22_RS20575 and WP_001192991.1 and (WP_000208757.1 or ECE22_RS21870)) or ((ECE22_RS20585 or ECE22_RS21875) and (ECE22_RS21880 or WP_000775553.1 or ECE22_RS23405 or ECE22_RS20580))
   MetaNetX MNXR69008

16. fumarate reductase, EC 1.3.99.1
   2-Demethylmenaquinol 8 + Fumarate -> 2-Demethylmenaquinone 8 + Succinate  (cytosol)
   Genes: (WP_000775553.1 or ECE22_RS23405 or ECE22_RS20580 or ECE22_RS21880) or (WP_001192991.1 and (ECE22_RS21870 or WP_000208757.1) and ECE22_RS20570 and unknown gene and (ECE22_RS21865 or WP_001299198.1) and ECE22_RS20575) or ((ECE22_RS20585 or ECE22_RS21875) and (ECE22_RS23405 or WP_000775553.1 or ECE22_RS20580 or ECE22_RS21880))
   MetaNetX MNXR69006

17. succinyl-CoA synthetase (ADP-forming), EC 6.2.1.5
   ATP + CoA + Succinate <-> ADP + phosphate + Succinyl-CoA  (cytosol)
   Genes: ECE22_RS20605 and ECE22_RS20610
   MetaNetX MNXR4958

18. succinyl-CoA:enzyme N6-(dihydrolipoyl)lysine S-succinyltransferase, irreversible
   dihydrolipoamide + Succinyl-CoA -> S-Succinyldihydrolipoamide + CoA  (cytosol)
   Genes: ECE22_RS20600

19. fumarate reductase, EC 1.3.99.1
   Fumarate + Ubiquinol-8 -> Ubiquinone-8 + Succinate  (cytosol)

20. Fumarase, EC 4.2.1.2
   Fumarate + H2O <-> L-malate  (cytosol)
   Genes: ECE22_RS17350 or (WP_000066681.1 or ECE22_RS07470) or ECE22_RS17345 or WP_000066628.1
   Rhea 12463; KEGG R01082; MetaNetX MNXR99705

21. (S)-Malate:FAD oxidoreductase, irreversible
   FAD + L-malate -> FADH2 + Oxaloacetate  (cytosol)
   Genes: ECE22_RS03460 or WP_000758063.1

22. Malate dehydrogenase (ubiquinone 8 as acceptor), EC 1.1.5.4
   L-malate + Ubiquinone-8 -> Oxaloacetate + Ubiquinol-8  (cytosol)
   Genes: ECE22_RS03460 or WP_000758063.1
   MetaNetX MNXR69427

23. malic enzyme (NAD), EC 1.1.1.38
   L-malate + NAD+ -> CO2 + NADH + Pyruvate  (cytosol)
   Genes: ECE22_RS13725 or WP_000433457.1
   MetaNetX MNXR3470

24. Citrate Lyase, EC 4.1.3.6
   Citrate -> Acetate + Oxaloacetate  (cytosol)
   Genes: ECE22_RS09095 or ECE22_RS09100 or ECE22_RS09090
   Rhea 10763; KEGG R00362; MetaNetX MNXR96731

25. succinate dehyrdogenase, EC 1.3.99.1
   FADH2 + Ubiquinone-8 <-> FAD + Ubiquinol-8  (cytosol)
   Genes: ((ECE22_RS21875 or ECE22_RS20585) and (ECE22_RS21880 or WP_000775553.1 or ECE22_RS20580 or ECE22_RS23405)) or ECE22_RS20570 or ECE22_RS20575
   MetaNetX MNXR84240

Genes: ECE22_RS20595, ECE22_RS08660, ECE22_RS04650, ECE22_RS09095, ECE22_RS09100, ECE22_RS09090, ECE22_RS21880, WP_000775553.1, ECE22_RS20580, ECE22_RS23405, ECE22_RS20570, ECE22_RS20575, ECE22_RS21865, WP_001299198.1, WP_001192991.1, WP_000208757.1, ECE22_RS21870, ECE22_RS20585, ECE22_RS21875, ECE22_RS17350, WP_000066681.1, ECE22_RS07470, ECE22_RS17345, WP_000066628.1, ECE22_RS06880, WP_000857856.1, ECE22_RS03460, WP_000758063.1, WP_001295272.1, ECE22_RS19645, ECE22_RS13725, WP_000433457.1, ECE22_RS11205, WP_000050117.1, ECE22_RS20560, WP_000082846.1, ECE22_RS22550, ECE22_RS01100, ECE22_RS20605, ECE22_RS20610, ECE22_RS20600